Reactions with no subsystem in an organism or community that the file does not name (part 2 of 5)
Subsystem of Model Exported from COBRA Toolbox (Apolinario8/UC_projeto), a genome-scale metabolic model of an organism or community that the file does not name. It holds 573 reactions and 361 genes.

- 7.97456e-08 alpha-Carotene [chloroplast] + 0.12616 L-Alanine [cytoplasm] + 1.59491e-08 Antheraxanthin [thylakoid] + 0.0477002 L-Arabinose [cytoplasm] + 0.00083908 L-Arginine [cytoplasm] + 0.0924716 L-Asparagine [cytoplasm] + 0.0924716 L-Aspartate [cytoplasm] + 0.001185 2'-O-all-cis-5,9,12,15-octadecatetraenoyl-sulfoquinovosyldiacylglycerol (2'-18:4(5,9,12,15)/18:1(11Z)/16:0) [cytoplasm] + 0.00974149 2'-O-all-cis-5,9,12,15-octadecatetraenoyl-sulfoquinovosyldiacylglycerol (2'-18:4(5,9,12,15)/18:1(9Z)/16:0) [cytoplasm] + 0.00974149 2'-O-all-cis-5,9,12,15-octadecatetraenoyl-sulfoquinovosyldiacylglycerol (2'-18:4(5,9,12,15)/18:2(9Z,12Z)/16:0) [cytoplasm] + 0.00974149 2'-O-all-cis-5,9,12,15-octadecatetraenoyl-sulfoquinovosyldiacylglycerol (2'-18:4(5,9,12,15)/18:3(9Z,12Z,15Z)/16:0) [cytoplasm] + 0.00974149 2'-O-all-cis-5,9,12-octadecatrienoyl-sulfoquinovosyldiacylglycerol (2'-18:3(5,9,12)/18:1(11Z)/16:0) [cytoplasm] + 0.00763651 2'-O-all-cis-5,9,12-octadecatrienoyl-sulfoquinovosyldiacylglycerol (2'-18:3(5,9,12)/18:1(9Z)/16:0) [cytoplasm] + 0.00672365 2'-O-all-cis-5,9,12-octadecatrienoyl-sulfoquinovosyldiacylglycerol (2'-18:3(5,9,12)/18:2(9Z,12Z)/16:0) [cytoplasm] + 0.00642154 2'-O-all-cis-5,9,12-octadecatrienoyl-sulfoquinovosyldiacylglycerol (2'-18:3(5,9,12)/18:3(9Z,12Z,15Z)/16:0) [cytoplasm] + 38.78 ATP [cytoplasm] + 2.23288e-07 beta-Carotene [thylakoid] + 0.0201673 Chlorophyll a [thylakoid] + 0.00882501 Chlorophyll b [thylakoid] + 0.104206 CTP [cytoplasm] + 0.005 L-Cysteine [cytoplasm] + 0.00217969 dATP [cytoplasm] + 0.00387501 dCTP [cytoplasm] + 0.00532454 Digalactosyldiacylglycerol (1-(9Z)-octadecenoyl,2-hexadecanoyl, 18:1(9Z)/16:0) [chloroplast] + 0.00331352 Digalactosyldiacylglycerol (1-(9Z)-octadecenoyl,2-(7Z)-hexadecenoyl, 18:1(9Z)/16:1(7Z)) [chloroplast] + 0.00331352 Digalactosyldiacylglycerol (1-(9Z)-octadecenoyl,2-(9Z)-hexadecenoyl, 18:1(9Z)/16:1(9Z)) [chloroplast] + 0.00542181 Digalactosyldiacylglycerol (1-(9Z)-octadecenoyl,2-(7Z,10Z)-hexadecadienoyl, 18:1(9Z)/16:2(7Z,10Z)) [chloroplast] + 0.00302144 Digalactosyldiacylglycerol (1-(9Z)-octadecenoyl,2-(4Z,7Z,10Z)-hexadecatrienoyl, 18:1(9Z)/16:3(4Z,7Z,10Z)) [chloroplast] + 0.00302144 Digalactosyldiacylglycerol (1-(9Z)-octadecenoyl,2-(7Z,10Z,13Z)-hexadecatrienoyl, 18:1(9Z)/16:3(7Z,10Z,13Z)) [chloroplast] + 0.00508633 Digalactosyldiacylglycerol (1-(9Z,12Z)-octadecadienoyl,2-hexadecanoyl, 18:2(9Z,12Z)/16:0) [chloroplast] + 0.00307531 Digalactosyldiacylglycerol (1-(9Z,12Z)-octadecadienoyl,2-(7Z)-hexadecenoyl, 18:2(9Z,12Z)/16:1(7Z)) [chloroplast] + 0.00307531 Digalactosyldiacylglycerol (1-(9Z,12Z)-octadecadienoyl,2-(9Z)-hexadecenoyl, 18:2(9Z,12Z)/16:1(9Z)) [chloroplast] + 0.0051836 Digalactosyldiacylglycerol (1-(9Z,12Z)-octadecadienoyl,2-(7Z,10Z)-hexadecadienoyl, 18:2(9Z,12Z)/16:2(7Z,10Z)) [chloroplast] + 0.00278323 Digalactosyldiacylglycerol (1-(9Z,12Z)-octadecadienoyl,2-(4Z,7Z,10Z)-hexadecatrienoyl, 18:2(9Z,12Z)/16:3(4Z,7Z,10Z)) [chloroplast] + 0.00278323 Digalactosyldiacylglycerol (1-(9Z,12Z)-octadecadienoyl,2-(7Z,10Z,13Z)-hexadecatrienoyl, 18:2(9Z,12Z)/16:3(7Z,10Z,13Z)) [chloroplast] + 0.00379423 Digalactosyldiacylglycerol (1-(9Z,12Z,15Z)-octadecatrienoyl,2-hexadecanoyl, 18:3(9Z,12Z,15Z)/16:0) [chloroplast] + 0.00698672 Digalactosyldiacylglycerol (1-(9Z,12Z,15Z)-octadecatrienoyl,2-(7Z,10Z)-hexadecadienoyl, 18:3(9Z,12Z,15Z)/16:2(7Z,10Z)) [chloroplast] + 0.00458635 Digalactosyldiacylglycerol (1-(9Z,12Z,15Z)-octadecatrienoyl,2-(4Z,7Z,10Z)-hexadecatrienoyl, 18:3(9Z,12Z,15Z)/16:3(4Z,7Z,10Z)) [chloroplast] + 0.00458635 Digalactosyldiacylglycerol (1-(9Z,12Z,15Z)-octadecatrienoyl,2-(7Z,10Z,13Z)-hexadecatrienoyl, 18:3(9Z,12Z,15Z)/16:3(7Z,10Z,13Z)) [chloroplast] + 0.00387501 dGTP [cytoplasm] + 0.000201233 diacylglyceryl-N,N,N-trimethylhomoserine (18:1(9Z)/18:2(9Z,12Z)) [cytoplasm] + 0.000403535 diacylglyceryl-N,N,N-trimethylhomoserine (18:1(9Z)/18:3(5Z,9Z,12Z)) [cytoplasm] + 0.000269737 diacylglyceryl-N,N,N-trimethylhomoserine (18:1(9Z)/18:4(5Z,9Z,12Z,15Z)) [cytoplasm] + 7.45306e-05 diacylglyceryl-N,N,N-trimethylhomoserine (18:2(9Z,12Z)/18:1(11Z)) [cytoplasm] + 7.45306e-05 diacylglyceryl-N,N,N-trimethylhomoserine (18:2(9Z,12Z)/18:1(9Z)) [cytoplasm] + 0.00040353 diacylglyceryl-N,N,N-trimethylhomoserine (18:2(9Z,12Z)/18:2(9Z,12Z)) [cytoplasm] + 0.00161842 diacylglyceryl-N,N,N-trimethylhomoserine (18:2(9Z,12Z)/18:3(5Z,9Z,12Z)) [cytoplasm] + 7.5126e-05 diacylglyceryl-N,N,N-trimethylhomoserine (18:2(9Z,12Z)/18:4(5Z,9Z,12Z,15Z)) [cytoplasm] + 0.000336279 diacylglyceryl-N,N,N-trimethylhomoserine (18:3(9Z,12Z,15Z)/18:1(11Z)) [cytoplasm] + 0.000336279 diacylglyceryl-N,N,N-trimethylhomoserine (18:3(9Z,12Z,15Z)/18:1(9Z)) [cytoplasm] + 0.00108183 diacylglyceryl-N,N,N-trimethylhomoserine (18:3(9Z,12Z,15Z)/18:3(5Z,9Z,12Z)) [cytoplasm] + 0.000406767 diacylglyceryl-N,N,N-trimethylhomoserine (18:3(9Z,12Z,15Z)/18:4(5Z,9Z,12Z,15Z)) [cytoplasm] + 0.00217969 dTTP [cytoplasm] + 0.14828 D-Galactose [cytoplasm] + 1.60153 alpha-D-glucose [cytoplasm] + 0.05 L-Glutamine [cytoplasm] + 0.118138 L-Glutamate [cytoplasm] + 0.109042 Glycine [cytoplasm] + 0.104206 GTP [cytoplasm] + 29.89 H2O [cytoplasm] + 0.0186723 L-Histidine [cytoplasm] + 0.0404427 L-Isoleucine [cytoplasm] + 0.0992054 L-Leucine [cytoplasm] + 1.03669e-07 Loroxanthin [thylakoid] + 1.99364e-07 Lutein [thylakoid] + 0.0588631 L-Lysine [cytoplasm] + 0.0313223 D-Mannose [cytoplasm] + 0.0243441 L-Methionine [cytoplasm] + 0.00282844 Monogalactosyldiacylglycerol (1-(9Z)-octadecenoyl,2-hexadecanoyl, 18:1(9Z)/16:0) [chloroplast] + 0.00227148 Monogalactosyldiacylglycerol (1-(9Z)-octadecenoyl,2-(7Z)-hexadecenoyl, 18:1(9Z)/16:1(7Z)) [chloroplast] + 0.00227148 Monogalactosyldiacylglycerol (1-(9Z)-octadecenoyl,2-(9Z)-hexadecenoyl, 18:1(9Z)/16:1(9Z)) [chloroplast] + 0.00406787 Monogalactosyldiacylglycerol (1-(9Z)-octadecenoyl,2-(7Z,10Z)-hexadecadienoyl, 18:1(9Z)/16:2(7Z,10Z)) [chloroplast] + 0.00406787 Monogalactosyldiacylglycerol (1-(9Z)-octadecenoyl,2-(7Z,10Z,13Z)-hexadecatrienoyl, 18:1(9Z)/16:3(7Z,10Z,13Z)) [chloroplast] + 0.00434221 Monogalactosyldiacylglycerol (1-(9Z,12Z)-octadecadienoyl,2-hexadecanoyl, 18:2(9Z,12Z)/16:0) [chloroplast] + 0.00378525 Monogalactosyldiacylglycerol (1-(9Z,12Z)-octadecadienoyl,2-(7Z)-hexadecenoyl, 18:2(9Z,12Z)/16:1(7Z)) [chloroplast] + 0.00378525 Monogalactosyldiacylglycerol (1-(9Z,12Z)-octadecadienoyl,2-(9Z)-hexadecenoyl, 18:2(9Z,12Z)/16:1(9Z)) [chloroplast] + 0.0130651 Monogalactosyldiacylglycerol (1-(9Z,12Z)-octadecadienoyl,2-(7Z,10Z)-hexadecadienoyl, 18:2(9Z,12Z)/16:2(7Z,10Z)) [chloroplast] + 0.00558164 Monogalactosyldiacylglycerol (1-(9Z,12Z)-octadecadienoyl,2-(4Z,7Z,10Z)-hexadecatrienoyl, 18:2(9Z,12Z)/16:3(4Z,7Z,10Z)) [chloroplast] + 0.00558164 Monogalactosyldiacylglycerol (1-(9Z,12Z)-octadecadienoyl,2-(7Z,10Z,13Z)-hexadecatrienoyl, 18:2(9Z,12Z)/16:3(7Z,10Z,13Z)) [chloroplast] + 0.00324254 Monogalactosyldiacylglycerol (1-(9Z,12Z)-octadecadienoyl,2-(4Z,7Z,10Z,13Z)-hexadecatetraenoyl, 18:2(9Z,12Z)/16:4(4Z,7Z,10Z,13Z)) [chloroplast] + 0.00412961 Monogalactosyldiacylglycerol (1-(9Z,12Z,15Z)-octadecatrienoyl,2-hexadecanoyl, 18:3(9Z,12Z,15Z)/16:0) [chloroplast] + 0.0128525 Monogalactosyldiacylglycerol (1-(9Z,12Z,15Z)-octadecatrienoyl,2-(7Z,10Z)-hexadecadienoyl, 18:3(9Z,12Z,15Z)/16:2(7Z,10Z)) [chloroplast] + 0.00536904 Monogalactosyldiacylglycerol (1-(9Z,12Z,15Z)-octadecatrienoyl,2-(4Z,7Z,10Z)-hexadecatrienoyl, 18:3(9Z,12Z,15Z)/16:3(4Z,7Z,10Z)) [chloroplast] + 0.00536904 Monogalactosyldiacylglycerol (1-(9Z,12Z,15Z)-octadecatrienoyl,2-(7Z,10Z,13Z)-hexadecatrienoyl, 18:3(9Z,12Z,15Z)/16:3(7Z,10Z,13Z)) [chloroplast] + 0.0284491 Monogalactosyldiacylglycerol (1-(9Z,12Z,15Z)-octadecatrienoyl,2-(4Z,7Z,10Z,13Z)-hexadecatetraenoyl, 18:3(9Z,12Z,15Z)/16:4(4Z,7Z,10Z,13Z)) [chloroplast] + 8.77202e-08 Neoxanthin [thylakoid] + 0.00191944 1-Phosphatidyl-D-myo-inositol (1-(11Z)-octadecenoyl,2-hexadecanoyl, 18:1(11Z)/16:0) [cytoplasm] + 0.000258387 1-Phosphatidyl-D-myo-inositol (1-(9Z)-octadecenoyl,2-hexadecanoyl, 18:1(9Z)/16:0) [cytoplasm] + 0.0083457 phosphatidylethanolamine (18:0/18:3(5Z,9Z,12Z)) [cytoplasm] + 0.000653357 phosphatidylethanolamine (18:0/18:4(5Z,9Z,12Z,15Z)) [cytoplasm] + 0.00761648 phosphatidylethanolamine (18:1(11Z)/18:3(5Z,9Z,12Z)) [cytoplasm] + 0.000127175 phosphatidylethanolamine (18:1(11Z)/18:4(5Z,9Z,12Z,15Z)) [cytoplasm] + 0.00761648 phosphatidylethanolamine (18:1(9Z)/18:3(5Z,9Z,12Z)) [cytoplasm] + 3.85379e-06 phosphatidylethanolamine (18:1(9Z)/18:4(5Z,9Z,12Z,15Z)) [cytoplasm] + 0.0244184 phosphatidylethanolamine (18:2(9Z,12Z)/18:3(5Z,9Z,12Z)) [cytoplasm] + 0.0130769 Phosphatidylglycerol (1-(11Z)-octadecenoyl,2-hexadecanoyl, 18:1(11Z)/16:0) [chloroplast] + 0.00475924 Phosphatidylglycerol (1-(11Z)-octadecenoyl,2-(3E)-hexadecenoyl, 18:1(11Z)/16:1(3E)) [chloroplast] + 0.0130769 Phosphatidylglycerol (1-(9Z)-octadecenoyl,2-hexadecanoyl, 18:1(9Z)/16:0) [chloroplast] + 0.00475924 Phosphatidylglycerol (1-(9Z)-octadecenoyl,2-(3E)-hexadecenoyl, 18:1(9Z)/16:1(3E)) [chloroplast] + 0.0139328 Phosphatidylglycerol (1-(9Z,12Z)-octadecadienoyl,2-hexadecanoyl, 18:2(9Z,12Z)/16:0) [chloroplast] + 0.00561513 Phosphatidylglycerol (1-(9Z,12Z)-octadecadienoyl,2-(3E)-hexadecenoyl, 18:2(9Z,12Z)/16:1(3E)) [chloroplast] + 0.0122949 Phosphatidylglycerol (1-(9Z,12Z,15Z)-octadecatrienoyl,2-hexadecanoyl, 18:3(9Z,12Z,15Z)/16:0) [chloroplast] + 0.00397714 Phosphatidylglycerol (1-(9Z,12Z,15Z)-octadecatrienoyl,2-(3E)-hexadecenoyl, 18:3(9Z,12Z,15Z)/16:1(3E)) [chloroplast] + 0.043152 L-Phenylalanine [cytoplasm] + 0.0596801 L-Proline [cytoplasm] + 0.0673062 L-Serine [cytoplasm] + 0.00244536 Sulfoquinovosyldiacylglycerol (dihexadecanoyl, n-C16:0) [chloroplast] + 0.00583794 Sulfoquinovosyldiacylglycerol (1-(11Z)-octadecenoyl,2-hexadecanoyl, 18:1(11Z)/16:0) [chloroplast] + 0.00583794 Sulfoquinovosyldiacylglycerol (1-(9Z)-octadecenoyl,2-hexadecanoyl, 18:1(9Z)/16:0) [chloroplast] + 0.00492508 Sulfoquinovosyldiacylglycerol (1-(9Z,12Z)-octadecadienoyl,2-hexadecanoyl, 18:2(9Z,12Z)/16:0) [chloroplast] + 0.00462297 Sulfoquinovosyldiacylglycerol (1-(9Z,12Z,15Z)-octadecatrienoyl,2-hexadecanoyl, 18:3(9Z,12Z,15Z)/16:0) [chloroplast] + 0.103297 starch n=300 repeat units (80 repeat units amylose, 220 repeat units amylopectin, corresponds to maize starch) [chloroplast] + 0.00214061 Triacylglycerol (16:0/18:1(11Z)/16:0) [cytoplasm] + 0.0015328 Triacylglycerol (16:0/18:1(11Z)/18:0) [cytoplasm] + 0.00245778 Triacylglycerol (16:0/18:1(11Z)/18:1(11Z)) [cytoplasm] + 0.00245778 Triacylglycerol (16:0/18:1(11Z)/18:1(9Z)) [cytoplasm] + 0.00520187 Triacylglycerol (16:0/18:1(11Z)/18:3(5Z,9Z,12Z)) [cytoplasm] + 0.0012975 Triacylglycerol (16:0/18:1(11Z)/18:4(5Z,9Z,12Z,15Z)) [cytoplasm] + 0.00214061 Triacylglycerol (16:0/18:1(9Z)/16:0) [cytoplasm] + 0.0015328 Triacylglycerol (16:0/18:1(9Z)/18:0) [cytoplasm] + 0.00245778 Triacylglycerol (16:0/18:1(9Z)/18:1(11Z)) [cytoplasm] + 0.00245778 Triacylglycerol (16:0/18:1(9Z)/18:1(9Z)) [cytoplasm] + 0.00520187 Triacylglycerol (16:0/18:1(9Z)/18:3(5Z,9Z,12Z)) [cytoplasm] + 0.0012975 Triacylglycerol (16:0/18:1(9Z)/18:4(5Z,9Z,12Z,15Z)) [cytoplasm] + 0.0015328 Triacylglycerol (18:0/18:1(9Z)/16:0) [cytoplasm] + 0.000924984 Triacylglycerol (18:0/18:1(9Z)/18:0) [cytoplasm] + 0.00184997 Triacylglycerol (18:0/18:1(9Z)/18:1(11Z)) [cytoplasm] + 0.00184997 Triacylglycerol (18:0/18:1(9Z)/18:1(9Z)) [cytoplasm] + 0.00459406 Triacylglycerol (18:0/18:1(9Z)/18:3(5Z,9Z,12Z)) [cytoplasm] + 0.00125621 Triacylglycerol (18:0/18:1(9Z)/18:4(5Z,9Z,12Z,15Z)) [cytoplasm] + 0.00245778 Triacylglycerol (18:1(11Z)/18:1(11Z)/16:0) [cytoplasm] + 0.00184997 Triacylglycerol (18:1(11Z)/18:1(11Z)/18:0) [cytoplasm] + 0.00277495 Triacylglycerol (18:1(11Z)/18:1(11Z)/18:1(11Z)) [cytoplasm] + 0.00277495 Triacylglycerol (18:1(11Z)/18:1(11Z)/18:1(9Z)) [cytoplasm] + 0.00551905 Triacylglycerol (18:1(11Z)/18:1(11Z)/18:3(5Z,9Z,12Z)) [cytoplasm] + 0.0012591 Triacylglycerol (18:1(11Z)/18:1(11Z)/18:4(5Z,9Z,12Z,15Z)) [cytoplasm] + 0.00245778 Triacylglycerol (18:1(11Z)/18:1(9Z)/16:0) [cytoplasm] + 0.00184997 Triacylglycerol (18:1(11Z)/18:1(9Z)/18:0) [cytoplasm] + 0.00277495 Triacylglycerol (18:1(11Z)/18:1(9Z)/18:1(11Z)) [cytoplasm] + 0.00277495 Triacylglycerol (18:1(11Z)/18:1(9Z)/18:1(9Z)) [cytoplasm] + 0.00551905 Triacylglycerol (18:1(11Z)/18:1(9Z)/18:3(5Z,9Z,12Z)) [cytoplasm] + 0.0012591 Triacylglycerol (18:1(11Z)/18:1(9Z)/18:4(5Z,9Z,12Z,15Z)) [cytoplasm] + 0.00245778 Triacylglycerol (18:1(9Z)/18:1(11Z)/16:0) [cytoplasm] + 0.00184997 Triacylglycerol (18:1(9Z)/18:1(11Z)/18:0) [cytoplasm] + 0.00277495 Triacylglycerol (18:1(9Z)/18:1(11Z)/18:1(11Z)) [cytoplasm] + 0.00277495 Triacylglycerol (18:1(9Z)/18:1(11Z)/18:1(9Z)) [cytoplasm] + 0.00551905 Triacylglycerol (18:1(9Z)/18:1(11Z)/18:3(5Z,9Z,12Z)) [cytoplasm] + 0.0012591 Triacylglycerol (18:1(9Z)/18:1(11Z)/18:4(5Z,9Z,12Z,15Z)) [cytoplasm] + 0.00245778 Triacylglycerol (18:1(9Z)/18:1(9Z)/16:0) [cytoplasm] + 0.00184997 Triacylglycerol (18:1(9Z)/18:1(9Z)/18:0) [cytoplasm] + 0.00277495 Triacylglycerol (18:1(9Z)/18:1(9Z)/18:1(11Z)) [cytoplasm] + 0.00277495 Triacylglycerol (18:1(9Z)/18:1(9Z)/18:1(9Z)) [cytoplasm] + 0.00551905 Triacylglycerol (18:1(9Z)/18:1(9Z)/18:3(5Z,9Z,12Z)) [cytoplasm] + 0.0012591 Triacylglycerol (18:1(9Z)/18:1(9Z)/18:4(5Z,9Z,12Z,15Z)) [cytoplasm] + 0.0566787 L-Threonine [cytoplasm] + 0.002 L-Tryptophan [cytoplasm] + 0.00134 tetradecanoate (n-C14:0) [chloroplast] + 0.0327408 L-Tyrosine [cytoplasm] + 0.0586156 UTP [cytoplasm] + 0.0724739 L-Valine [cytoplasm] + 5.58219e-08 Violaxanthin [thylakoid] + 0.00134 omega hydroxy tetradecanoate (n-C14:0) [chloroplast] + 4.78474e-08 Zeaxanthin [thylakoid] + 0.0105224 Phosphatidylcholine (18:2(9Z,12Z)/18:3(5Z,9Z,12Z)) [cytoplasm] + 0.00667934 Phosphatidylcholine (18:1(9Z)/18:2(9Z,12Z)) [cytoplasm] + 0.00296133 Phosphatidylcholine (18:1(9Z)/18:1(9Z)) [cytoplasm] + 0.0033547 Phosphatidylcholine (18:0/18:1(9Z)) [cytoplasm] + 0.00707271 Phosphatidylcholine (18:0/18:2(9Z,12Z)) [cytoplasm] + 0.0071978 Phosphatidylcholine (18:0/18:3(5Z,9Z,12Z)) [cytoplasm] + 0.00296133 Phosphatidylcholine (18:1(11Z)/18:1(9Z)) [cytoplasm] + 0.00667934 Phosphatidylcholine (18:1(11Z)/18:2(9Z,12Z)) [cytoplasm] + 0.00680443 Phosphatidylcholine (18:1(11Z)/18:3(5Z,9Z,12Z)) [cytoplasm] + 1.0379e-06 Rhodopsin [chloroplast] -> 38.78 ADP [cytoplasm] + 38.78 H+ [cytoplasm] + 38.78 Phosphate [cytoplasm]. Biomass (heterotrophic), no gene assigned. Closed in the default model.
- Acetyl-CoA + L-Glutamate -> N-Acetyl-L-glutamate + CoA + H+ in the cytoplasm. amino-acid N-acetyltransferase, encoded by COBRAProtein86.
- N-Acetyl-L-glutamate + ATP -> N-Acetyl-L-glutamyl 5-phosphate + ADP in the cytoplasm. acetylglutamate kinase, encoded by COBRAProtein89.
- N-Acetyl-L-glutamyl 5-phosphate + H+ + NADPH -> N-Acetyl-L-glutamate 5-semialdehyde + NADP+ + Phosphate in the cytoplasm. N-acetyl-gamma-glutamyl-phosphate reductase, encoded by COBRAProtein88.
- N-Acetyl-L-glutamate 5-semialdehyde + L-Glutamate <-> N2-Acetyl-L-ornithine + 2-Oxoglutarate in the cytoplasm. acetylornithine transaminase, encoded by COBRAProtein91.
- N2-Acetyl-L-ornithine + H2O -> Acetate + L-Ornithine in the cytoplasm. acetylornithine deacetylase aminoacylase, encoded by COBRAProtein90.
- Acetate + Butanoyl-CoA <-> Acetyl-CoA + Butyrate (n-C4:0) in the cytoplasm. butanoyl-CoA:acetate CoA transferase, no gene assigned.
- 2 Acetyl-CoA -> Acetoacetyl-CoA + CoA in the cytoplasm. Acetyl-CoA C-acetyltransferase, encoded by COBRAProtein249.
- Acetoacetyl-CoA + H+ + NADPH <-> (S)-3-Hydroxybutanoyl-CoA + NADP+ in the cytoplasm. 3-Hydroxybutanoyl-CoA:NADP+ oxidoreductase, encoded by COBRAProtein165.
- (S)-3-Hydroxybutanoyl-CoA <-> Crotonoyl-CoA + H2O in the cytoplasm. 3-Hydroxybutanoyl-CoA hydro-lyase, encoded by COBRAProtein161 or COBRAProtein162.
- Butanoyl-CoA + NAD+ <-> Crotonoyl-CoA + H+ + NADH in the cytoplasm. butanoyl-CoA:(acceptor) 2,3-oxidoreductase, encoded by COBRAProtein159.
- (S)-3-Hydroxybutanoyl-CoA + NAD+ -> Acetoacetyl-CoA + H+ + NADH in the cytoplasm. 3-Hydroxybutanoyl-CoA:NAD+ oxidoreductase, encoded by COBRAProtein161 or COBRAProtein162.
- Acetyl-CoA + 2 H+ + 2 NADH -> CoA + Ethanol + 2 NAD+ in the cytoplasm. acetaldehyde-CoA dehydrogenase, encoded by COBRAProtein305.
- 3-Methyl-2-oxobutanoate + Acetyl-CoA + H2O -> 3-Carboxy-3-hydroxy-4-methylpentanoate + CoA + H+ in the cytoplasm. 2-isopropylmalate synthase, encoded by COBRAProtein682.
- 3-Carboxy-3-hydroxy-4-methylpentanoate <-> 2-Isopropylmaleate + H2O in the cytoplasm. 3-isopropylmalate dehydratase, encoded by COBRAProtein760 and COBRAProtein759.
- 2-Isopropylmaleate + H2O <-> 3-Carboxy-2-hydroxy-4-methylpentanoate in the cytoplasm. 3-isopropylmalate dehydratase, 3-Carboxy-2-hydroxy-4-methylpentanoate forming, encoded by COBRAProtein760 and COBRAProtein759.
- 3-Carboxy-2-hydroxy-4-methylpentanoate + NAD+ -> 3-Carboxy-4-methyl-2-oxopentanoate + H+ + NADH in the cytoplasm. 3-isopropylmalate dehydrogenase, encoded by COBRAProtein758.
- 3-Carboxy-4-methyl-2-oxopentanoate + H+ -> 4-Methyl-2-oxopentanoate + CO2 in the cytoplasm. 4-Methyl-2-oxopentanoate conversion, encoded by COBRAProtein535.
- 2-Oxoglutarate + L-Leucine <-> 4-Methyl-2-oxopentanoate + L-Glutamate in the cytoplasm. branched-chain-amino-acid transaminase, glutamate forming, encoded by COBRAProtein531.
- N2-Acetyl-L-ornithine + L-Glutamate -> N-Acetyl-L-glutamate + L-Ornithine in the cytoplasm. glutamate N-acetyltransferase, encoded by COBRAProtein94.
- H+ + L-Ornithine -> CO2 + Putrescine in the cytoplasm. ornithine decarboxylase, encoded by COBRAProtein441.
- S-Adenosylmethioninamine + Putrescine -> 5-Methylthioadenosine + H+ + Spermidine in the cytoplasm. S-adenosylmethioninamine:putrescine 3-aminopropyltransferase, encoded by COBRAProtein107.
- 5-Methylthioadenosine + Phosphate -> 5-Methylthio-5-deoxy-D-ribose 1-phosphate + Adenine in the cytoplasm. S-methyl-5'-thioadenosine phosphorylase, encoded by COBRAProtein433.
- 5-Methylthio-5-deoxy-D-ribose 1-phosphate -> 5-Methylthio-5-deoxy-D-ribulose 1-phosphate in the cytoplasm. S-methyl-5-thioribose-1-phosphate isomerase, encoded by COBRAProtein435 or COBRAProtein434.
- 5-Methylthio-5-deoxy-D-ribulose 1-phosphate <-> 2,3-diketo-5-methylthio-1-phosphopentane + H2O in the cytoplasm. S-Methyl-5-thio-D-ribulose-1-phosphate hydro-lyase, encoded by COBRAProtein367.
- Adenine + 5-Phospho-alpha-D-ribose 1-diphosphate <-> AMP + Diphosphate in the cytoplasm. AMP:diphosphate phospho-D-ribosyltransferase, encoded by COBRAProtein228.
- 2-Oxoglutarate + L-Alanine <-> L-Glutamate + Pyruvate in the cytoplasm. alanine aminotransferase, encoded by COBRAProtein67.
- L-Glutamate + H+ -> 4-Aminobutanoate + CO2 in the cytoplasm. arginine decarboxylase, encoded by COBRAProtein284 or COBRAProtein283 or COBRAProtein285.
- ATP + L-Glutamate + Ammonium -> ADP + L-Glutamine + H+ + Phosphate in the cytoplasm. glutamate---ammonia ligase, cytosol, encoded by COBRAProtein286 or COBRAProtein287.
- L-Aspartate + ATP + L-Glutamine + H2O -> AMP + L-Asparagine + L-Glutamate + H+ + Diphosphate in the cytoplasm. asparagine synthase (glutamine-hydrolysing), encoded by COBRAProtein74.
- L-Asparagine -> protein-linked asparagine residue (N-glycosylation site) + H2O in the cytoplasm. incorporation of asn-L residue into a protein, no gene assigned.
- ATP + L-Glutamate + tRNA(Glu) -> AMP + L-Glutamyl-tRNA(Glu) + Diphosphate in the cytoplasm. glutamate---tRNA ligase, encoded by COBRAProtein291 or COBRAProtein290.
- 2-Oxoglutarate + L-Histidinol phosphate <-> L-Glutamate + 3-(Imidazol-4-yl)-2-oxopropyl phosphate in the cytoplasm. 5-Amino-2-oxopentanoate:2-oxoglutarate aminotransferase, cytosol, encoded by COBRAProtein408.
- 2-Keto-4-methylthiobutyric acid + L-Glutamate -> 2-Oxoglutarate + L-Methionine in the cytoplasm. methionine-oxoglutarate transaminase, encoded by COBRAProtein67.
- L-Glutamate + Phenylpyruvate <-> 2-Oxoglutarate + L-Phenylalanine in the cytoplasm. L-Phenylalanine:2-oxoglutarate aminotransferase, encoded by COBRAProtein408 or COBRAProtein73.
- Isocitrate + NADP+ <-> 2-Oxoglutarate + CO2 + NADPH in the cytoplasm. isocitrate dehydrogenase (NADP), encoded by COBRAProtein746.
- 2-Oxoglutarate + L-Tyrosine -> 3-(4-Hydroxyphenyl)pyruvate + L-Glutamate in the cytoplasm. L-tyrosine:2-oxoglutarate aminotransferase, encoded by COBRAProtein73.
- 3-(4-Hydroxyphenyl)pyruvate + O2 -> CO2 + Homogentisate in the cytoplasm. p-hydroxyphenylpyruvate dioxygenase, encoded by COBRAProtein755.
- Homogentisate + O2 -> 4-Maleylacetoacetate + H+ in the cytoplasm. homogentisate 1,2-dioxygenase, encoded by COBRAProtein754.
- 4-Maleylacetoacetate -> 4-Fumarylacetoacetate in the cytoplasm. maleylacetoacetate isomerase, no gene assigned.
- 4-Fumarylacetoacetate + H2O -> Acetoacetate + Fumarate + H+ in the cytoplasm. fumarylacetoacetase, encoded by COBRAProtein753.
- (S)-2-[5-Amino-1-(5-phospho-D-ribosyl)imidazole-4-carboxamido]succinate <-> 5-Amino-1-(5-Phospho-D-ribosyl)imidazole-4-carboxamide + Fumarate in the cytoplasm. 1-(5'-Phosphoribosyl)-5-amino-4-(N-succinocarboxamide)-imidazole AMP-lyase, encoded by COBRAProtein630.
- 10-Formyltetrahydrofolate + 5-Amino-1-(5-Phospho-D-ribosyl)imidazole-4-carboxamide <-> 5-Formamido-1-(5-phospho-D-ribosyl)imidazole-4-carboxamide + 5,6,7,8-Tetrahydrofolate in the cytoplasm. phosphoribosylaminoimidazolecarboxamide formyltransferase, encoded by COBRAProtein647.
- 5-Formamido-1-(5-phospho-D-ribosyl)imidazole-4-carboxamide <-> H2O + IMP in the cytoplasm. IMP cyclohydrolase, encoded by COBRAProtein647.
- Hypoxanthine + 5-Phospho-alpha-D-ribose 1-diphosphate <-> IMP + Diphosphate in the cytoplasm. hypoxanthine phosphoribosyltransferase, encoded by COBRAProtein228.
- H2O + IMP -> Inosine + Phosphate in the cytoplasm. IMP-5'-nucleotidase, encoded by COBRAProtein632 or COBRAProtein631.
- H2O + Inosine -> Hypoxanthine + D-Ribose in the cytoplasm. Inosine ribohydrolase, encoded by COBRAProtein627.
- H2O + Hypoxanthine + NAD+ -> H+ + NADH + Xanthine in the cytoplasm. xanthine dehydrogenase, no gene assigned.
- H2O + NAD+ + Xanthine -> H+ + NADH + Urate in the cytoplasm. xanthine dehydrogenase, no gene assigned.
- 5-Phospho-alpha-D-ribose 1-diphosphate + Xanthine <-> Diphosphate + Xanthosine 5'-phosphate in the cytoplasm. XMP:pyrophosphate phosphoribosyltransferase, encoded by COBRAProtein228.
- ATP + L-Glutamine + H2O + Xanthosine 5'-phosphate -> AMP + L-Glutamate + GMP + 2 H+ + Diphosphate in the cytoplasm. GMP synthase (glutamine-hydrolysing), cytosol, encoded by COBRAProtein230.
- (S)-3-Methyl-2-oxopentanoate + L-Glutamate <-> 2-Oxoglutarate + L-Isoleucine in the cytoplasm. branched-chain-amino-acid transaminase, encoded by COBRAProtein531.
- 2-Oxoglutarate + L-Valine -> 3-Methyl-2-oxobutanoate + L-Glutamate in the cytoplasm. branched-chain-amino-acid transaminase, valine forming, encoded by COBRAProtein531.
- L-Glutamate + 2oxad <-> 2-Oxoglutarate + 2amad-L in the cytoplasm. L-2-aminoadipate:2-oxoglutarate aminotransferase, encoded by COBRAProtein782 or COBRAProtein783.
- 2 H+ + NADPH + 2amad-L -> H2O + NADP+ + 2am6sa in the cytoplasm. L-2-Aminoadipate-6-semialdehyde:NADP+ 6-oxidoreductase, encoded by COBRAProtein678.
- L-Glutamate + H+ + NADPH + 2am6sa <-> H2O + NADP+ + sacchar in the cytoplasm. N6-(L-1,3-Dicarboxypropyl)-L-lysine:NADP+ oxidoreductase, encoded by COBRAProtein784.
- H2O + NAD+ + sacchar <-> 2-Oxoglutarate + H+ + L-Lysine + NADH in the cytoplasm. N6-(L-1,3-Dicarboxypropyl)-L-lysine:NAD+ oxidoreductase (L-lysine-forming), encoded by COBRAProtein784.
- 2-Oxoglutarate + beta-Alanine -> L-Glutamate + Malonate semialdehyde in the cytoplasm. 4-aminobutyrate aminotransferase, encoded by COBRAProtein787.
- 3-Hydroxypropanoate + NAD+ <-> H+ + NADH + Malonate semialdehyde in the cytoplasm. 3-hydroxypropionate dehydrogenase, encoded by COBRAProtein349.
- 2-Oxoglutarate + L-erythro-4-Hydroxyglutamate -> L-Glutamate + (4R)-4-Hydroxy-2-oxoglutarate in the cytoplasm. L erythro 4 Hydroxyglutamate2 oxoglutarate aminotransferase, encoded by COBRAProtein843.
- (4R)-4-Hydroxy-2-oxoglutarate <-> Glyoxylate + Pyruvate in the cytoplasm. 4-hydroxy-2-oxoglutarate glyoxylate-lyase (pyruvate-forming), encoded by COBRAProtein428.
- Pyruvate + L-Serine <-> L-Alanine + Hydroxypyruvate in the cytoplasm. serine---pyruvate transaminase, encoded by COBRAProtein357.
- H+ + Hydroxypyruvate + NADPH -> (R)-Glycerate + NADP+ in the cytoplasm. D-Glycerate:NADP+ 2-oxidoreductase, encoded by COBRAProtein349.
- (R)-Glycerate + 2 H+ + NADH <-> D-Glyceraldehyde + H2O + NAD+ in the cytoplasm. glyceraldehyde oxidoreductase (NAD), encoded by COBRAProtein105 or COBRAProtein106.
- H+ + Hydroxypyruvate + NADH -> (R)-Glycerate + NAD+ in the cytoplasm. Glycerate dehydrogenase, encoded by COBRAProtein397.
- 2 H+ + NADH + 2amad-L -> H2O + NAD+ + 2am6sa in the cytoplasm. L-2-Aminoadipate-6-semialdehyde:NADP+ 6-oxidoreductase, encoded by COBRAProtein678.
- ATP + L-Isoleucine + tRNA(Ile) -> AMP + L-Isoleucyl-tRNA(Ile) + Diphosphate in the cytoplasm. isoleucine---tRNA ligase, encoded by COBRAProtein757.
- ATP + GMP -> ADP + GDP in the cytoplasm. ATP:GMP phosphotransferase, encoded by COBRAProtein629.
- H2O + Xanthosine 5'-phosphate -> Phosphate + Xanthosine in the cytoplasm. XMP-5'-nucleotidase, encoded by COBRAProtein632 or COBRAProtein631.
- H2O + Xanthosine -> D-Ribose + Xanthine in the cytoplasm. Xanthosine ribohydrolase, encoded by COBRAProtein627.
- 10-Formyltetrahydrofolate + N1-(5-Phospho-D-ribosyl)glycinamide <-> N2-Formyl-N1-(5-phospho-D-ribosyl)glycinamide + H+ + 5,6,7,8-Tetrahydrofolate in the cytoplasm. phosphoribosylglycinamide formyltransferase, cytosol, encoded by COBRAProtein496.
- ATP + H2O + L-Methionine -> S-Adenosyl-L-methionine + Phosphate + Diphosphate in the cytoplasm. methionine adenosyltransferase, encoded by COBRAProtein436.
- S-Adenosyl-L-methionine + H+ -> S-Adenosylmethioninamine + CO2 in the cytoplasm. S-adenosyl-L-methionine carboxy-lyase, encoded by COBRAProtein441.
- S-Adenosyl-L-methionine + DNA cytosine -> S-Adenosyl-L-homocysteine + H+ + DNA 5-methylcytosine in the cytoplasm. DNA (cytosine-5-)-methyltransferase, encoded by COBRAProtein430.
- S-Adenosyl-L-homocysteine + H2O <-> Adenosine + L-Homocysteine in the cytoplasm. adenosylhomocysteinase, encoded by COBRAProtein432.
- Adenosine + H+ + H2O -> Inosine + Ammonium in the cytoplasm. adenosine deaminase, encoded by COBRAProtein624.
- Adenosine + ATP -> ADP + AMP + H+ in the cytoplasm. adenosine kinase, encoded by COBRAProtein625.
- Adenosine + H2O -> Adenine + D-Ribose in the cytoplasm. Adenosine ribohydrolase, encoded by COBRAProtein627.
- S-Adenosyl-L-methionine + Phosphatidyl-N-dimethylethanolamine (18:2(9Z,12Z)/18:3(5Z,9Z,12Z)) -> S-Adenosyl-L-homocysteine + H+ + Phosphatidylcholine (18:2(9Z,12Z)/18:3(5Z,9Z,12Z)) in the cytoplasm. phosphatidyl-N-dimethylethanolamine N-methyltransferase (18:2(9z,12z)/18:3(5z,12z,15z)), encoded by COBRAProtein801.
- S-Adenosyl-L-methionine + Phosphatidyl-N-dimethylethanolamine (18:1(9Z)/18:4(5Z,9Z,12Z,15Z)) -> S-Adenosyl-L-homocysteine + H+ + Phosphatidylcholine (18:1(9Z)/18:4(5Z,9Z,12Z,15Z)) in the cytoplasm. phosphatidyl-N-dimethylethanolamine N-methyltransferase (18:1(9z)/18:4(5z,9z,12z,15z)), encoded by COBRAProtein801.
- S-Adenosyl-L-methionine + Phosphatidyl-N-dimethylethanolamine (18:1(9Z)/18:2(9Z,12Z)) -> S-Adenosyl-L-homocysteine + H+ + Phosphatidylcholine (18:1(9Z)/18:2(9Z,12Z)) in the cytoplasm. phosphatidyl-N-dimethylethanolamine N-methyltransferase (18:1(9z)/18:2(9z,12z)), encoded by COBRAProtein801.
- S-Adenosyl-L-methionine + Phosphatidyl-N-dimethylethanolamine (18:1(9Z)/18:1(9Z)) -> S-Adenosyl-L-homocysteine + H+ + Phosphatidylcholine (18:1(9Z)/18:1(9Z)) in the cytoplasm. phosphatidyl-N-dimethylethanolamine N-methyltransferase (18:1(9z)/18:1(9z)), encoded by COBRAProtein801.
- S-Adenosyl-L-methionine + Phosphatidyl-N-dimethylethanolamine (18:0/18:1(9Z)) -> S-Adenosyl-L-homocysteine + H+ + Phosphatidylcholine (18:0/18:1(9Z)) in the cytoplasm. phosphatidyl-N-dimethylethanolamine N-methyltransferase (18:0/18:1(9z)), encoded by COBRAProtein801.
- S-Adenosyl-L-methionine + Phosphatidyl-N-dimethylethanolamine (18:0/18:2(9Z,12Z)) -> S-Adenosyl-L-homocysteine + H+ + Phosphatidylcholine (18:0/18:2(9Z,12Z)) in the cytoplasm. phosphatidyl-N-dimethylethanolamine N-methyltransferase (18:0/18:2(9z,12z)), encoded by COBRAProtein801.
- S-Adenosyl-L-methionine + Phosphatidyl-N-dimethylethanolamine (18:0/18:3(5Z,9Z,12Z)) -> S-Adenosyl-L-homocysteine + H+ + Phosphatidylcholine (18:0/18:3(5Z,9Z,12Z)) in the cytoplasm. phosphatidyl-N-dimethylethanolamine N-methyltransferase (18:0/18:3(5z,12z,15z)), encoded by COBRAProtein801.
- S-Adenosyl-L-methionine + Phosphatidyl-N-dimethylethanolamine (18:0/18:4(5Z,9Z,12Z,15Z)) -> S-Adenosyl-L-homocysteine + H+ + Phosphatidylcholine (18:0/18:4(5Z,9Z,12Z,15Z)) in the cytoplasm. phosphatidyl-N-dimethylethanolamine N-methyltransferase (18:0/18:4(5z,9z,12z,15z)), encoded by COBRAProtein801.
- S-Adenosyl-L-methionine + Phosphatidyl-N-dimethylethanolamine (18:1(11Z)/18:1(9Z)) -> S-Adenosyl-L-homocysteine + H+ + Phosphatidylcholine (18:1(11Z)/18:1(9Z)) in the cytoplasm. phosphatidyl-N-dimethylethanolamine N-methyltransferase (18:1(11z)/18:1(9z)), encoded by COBRAProtein801.
- S-Adenosyl-L-methionine + Phosphatidyl-N-dimethylethanolamine (18:1(11Z)/18:2(9Z,12Z)) -> S-Adenosyl-L-homocysteine + H+ + Phosphatidylcholine (18:1(11Z)/18:2(9Z,12Z)) in the cytoplasm. phosphatidyl-N-dimethylethanolamine N-methyltransferase (18:1(11z)/18:2(9z,12z)), encoded by COBRAProtein801.
- S-Adenosyl-L-methionine + Phosphatidyl-N-dimethylethanolamine (18:1(11Z)/18:3(5Z,9Z,12Z)) -> S-Adenosyl-L-homocysteine + H+ + Phosphatidylcholine (18:1(11Z)/18:3(5Z,9Z,12Z)) in the cytoplasm. phosphatidyl-N-dimethylethanolamine N-methyltransferase (18:1(11z)/18:3(5z,12z,15z)), encoded by COBRAProtein801.
- S-Adenosyl-L-methionine + Phosphatidyl-N-dimethylethanolamine (18:1(11Z)/18:4(5Z,9Z,12Z,15Z)) -> S-Adenosyl-L-homocysteine + H+ + Phosphatidylcholine (18:1(11Z)/18:4(5Z,9Z,12Z,15Z)) in the cytoplasm. phosphatidyl-N-dimethylethanolamine N-methyltransferase (18:1(11z)/18:4(5z,9z,12z,15z)), encoded by COBRAProtein801.
- S-Adenosyl-L-methionine + 1-Phosphatidyl-N-methylethanolamine (18:0/18:1(9Z)) -> S-Adenosyl-L-homocysteine + H+ + Phosphatidyl-N-dimethylethanolamine (18:0/18:1(9Z)) in the cytoplasm. phosphatidyl-N-methylethanolamine N-methyltransferase (18:0/18:1(9z)), encoded by COBRAProtein801.
- S-Adenosyl-L-methionine + 1-Phosphatidyl-N-methylethanolamine (18:0/18:2(9Z,12Z)) -> S-Adenosyl-L-homocysteine + H+ + Phosphatidyl-N-dimethylethanolamine (18:0/18:2(9Z,12Z)) in the cytoplasm. phosphatidyl-N-methylethanolamine N-methyltransferase (18:0/18:2(9z,12z)), encoded by COBRAProtein801.
- S-Adenosyl-L-methionine + 1-Phosphatidyl-N-methylethanolamine (18:0/18:3(5Z,9Z,12Z)) -> S-Adenosyl-L-homocysteine + H+ + Phosphatidyl-N-dimethylethanolamine (18:0/18:3(5Z,9Z,12Z)) in the cytoplasm. phosphatidyl-N-methylethanolamine N-methyltransferase (18:0/18:3(5z,12z,15z)), encoded by COBRAProtein801.
- S-Adenosyl-L-methionine + 1-Phosphatidyl-N-methylethanolamine (18:0/18:4(5Z,9Z,12Z,15Z)) -> S-Adenosyl-L-homocysteine + H+ + Phosphatidyl-N-dimethylethanolamine (18:0/18:4(5Z,9Z,12Z,15Z)) in the cytoplasm. phosphatidyl-N-methylethanolamine N-methyltransferase (18:0/18:4(5z,9z,12z,15z)), encoded by COBRAProtein801.
- S-Adenosyl-L-methionine + 1-Phosphatidyl-N-methylethanolamine (18:1(11Z)/18:1(9Z)) -> S-Adenosyl-L-homocysteine + H+ + Phosphatidyl-N-dimethylethanolamine (18:1(11Z)/18:1(9Z)) in the cytoplasm. phosphatidyl-N-methylethanolamine N-methyltransferase (18:1(11z)/18:1(9z)), encoded by COBRAProtein801.
- S-Adenosyl-L-methionine + 1-Phosphatidyl-N-methylethanolamine (18:1(11Z)/18:2(9Z,12Z)) -> S-Adenosyl-L-homocysteine + H+ + Phosphatidyl-N-dimethylethanolamine (18:1(11Z)/18:2(9Z,12Z)) in the cytoplasm. phosphatidyl-N-methylethanolamine N-methyltransferase (18:1(11z)/18:2(9z,12z)), encoded by COBRAProtein801.
- S-Adenosyl-L-methionine + 1-Phosphatidyl-N-methylethanolamine (18:1(11Z)/18:3(5Z,9Z,12Z)) -> S-Adenosyl-L-homocysteine + H+ + Phosphatidyl-N-dimethylethanolamine (18:1(11Z)/18:3(5Z,9Z,12Z)) in the cytoplasm. phosphatidyl-N-methylethanolamine N-methyltransferase (18:1(11z)/18:3(5z,12z,15z)), encoded by COBRAProtein801.
- S-Adenosyl-L-methionine + 1-Phosphatidyl-N-methylethanolamine (18:1(11Z)/18:4(5Z,9Z,12Z,15Z)) -> S-Adenosyl-L-homocysteine + H+ + Phosphatidyl-N-dimethylethanolamine (18:1(11Z)/18:4(5Z,9Z,12Z,15Z)) in the cytoplasm. phosphatidyl-N-methylethanolamine N-methyltransferase (18:1(11z)/18:4(5z,9z,12z,15z)), encoded by COBRAProtein801.
- S-Adenosyl-L-methionine + 1-Phosphatidyl-N-methylethanolamine (18:1(9Z)/18:1(9Z)) -> S-Adenosyl-L-homocysteine + H+ + Phosphatidyl-N-dimethylethanolamine (18:1(9Z)/18:1(9Z)) in the cytoplasm. phosphatidyl-N-methylethanolamine N-methyltransferase (18:1(9z)/18:1(9z)), encoded by COBRAProtein801.
- S-Adenosyl-L-methionine + 1-Phosphatidyl-N-methylethanolamine (18:1(9Z)/18:2(9Z,12Z)) -> S-Adenosyl-L-homocysteine + H+ + Phosphatidyl-N-dimethylethanolamine (18:1(9Z)/18:2(9Z,12Z)) in the cytoplasm. phosphatidyl-N-methylethanolamine N-methyltransferase (18:1(9z)/18:2(9z,12z)), encoded by COBRAProtein801.
- S-Adenosyl-L-methionine + 1-Phosphatidyl-N-methylethanolamine (18:1(9Z)/18:3(5Z,9Z,12Z)) -> S-Adenosyl-L-homocysteine + H+ + Phosphatidyl-N-dimethylethanolamine (18:1(9Z)/18:3(5Z,9Z,12Z)) in the cytoplasm. phosphatidyl-N-methylethanolamine N-methyltransferase (18:1(9z)/18:3(5z,12z,15z)), encoded by COBRAProtein801.
- S-Adenosyl-L-methionine + 1-Phosphatidyl-N-methylethanolamine (18:1(9Z)/18:4(5Z,9Z,12Z,15Z)) -> S-Adenosyl-L-homocysteine + H+ + Phosphatidyl-N-dimethylethanolamine (18:1(9Z)/18:4(5Z,9Z,12Z,15Z)) in the cytoplasm. phosphatidyl-N-methylethanolamine N-methyltransferase (18:1(9z)/18:4(5z,9z,12z,15z)), encoded by COBRAProtein801.
- S-Adenosyl-L-methionine + 1-Phosphatidyl-N-methylethanolamine (18:2(9Z,12Z)/18:3(5Z,9Z,12Z)) -> S-Adenosyl-L-homocysteine + H+ + Phosphatidyl-N-dimethylethanolamine (18:2(9Z,12Z)/18:3(5Z,9Z,12Z)) in the cytoplasm. phosphatidyl-N-methylethanolamine N-methyltransferase (18:2(9z,12z)/18:3(5z,12z,15z)), encoded by COBRAProtein801.
- S-Adenosyl-L-methionine + phosphatidylethanolamine (18:0/18:1(9Z)) -> S-Adenosyl-L-homocysteine + H+ + 1-Phosphatidyl-N-methylethanolamine (18:0/18:1(9Z)) in the cytoplasm. Phosphatidylethanolamine N-methyltransferase (18:0/18:1(9Z)), encoded by COBRAProtein801.
- S-Adenosyl-L-methionine + phosphatidylethanolamine (18:0/18:2(9Z,12Z)) -> S-Adenosyl-L-homocysteine + H+ + 1-Phosphatidyl-N-methylethanolamine (18:0/18:2(9Z,12Z)) in the cytoplasm. Phosphatidylethanolamine N-methyltransferase (18:0/18:2(9Z,12Z)), encoded by COBRAProtein801.
- S-Adenosyl-L-methionine + phosphatidylethanolamine (18:0/18:3(5Z,9Z,12Z)) -> S-Adenosyl-L-homocysteine + H+ + 1-Phosphatidyl-N-methylethanolamine (18:0/18:3(5Z,9Z,12Z)) in the cytoplasm. Phosphatidylethanolamine N-methyltransferase (18:0/18:3(5Z,12Z,15Z)), encoded by COBRAProtein801.
- S-Adenosyl-L-methionine + phosphatidylethanolamine (18:0/18:4(5Z,9Z,12Z,15Z)) -> S-Adenosyl-L-homocysteine + H+ + 1-Phosphatidyl-N-methylethanolamine (18:0/18:4(5Z,9Z,12Z,15Z)) in the cytoplasm. Phosphatidylethanolamine N-methyltransferase (18:0/18:4(5Z,9Z,12Z,15Z)), encoded by COBRAProtein801.
- S-Adenosyl-L-methionine + phosphatidylethanolamine (18:1(11Z)/18:1(9Z)) -> S-Adenosyl-L-homocysteine + H+ + 1-Phosphatidyl-N-methylethanolamine (18:1(11Z)/18:1(9Z)) in the cytoplasm. Phosphatidylethanolamine N-methyltransferase (18:1(11Z)/18:1(9Z)), encoded by COBRAProtein801.
- S-Adenosyl-L-methionine + phosphatidylethanolamine (18:1(11Z)/18:2(9Z,12Z)) -> S-Adenosyl-L-homocysteine + H+ + 1-Phosphatidyl-N-methylethanolamine (18:1(11Z)/18:2(9Z,12Z)) in the cytoplasm. Phosphatidylethanolamine N-methyltransferase (18:1(11Z)/18:2(9Z,12Z)), encoded by COBRAProtein801.
- S-Adenosyl-L-methionine + phosphatidylethanolamine (18:1(11Z)/18:3(5Z,9Z,12Z)) -> S-Adenosyl-L-homocysteine + H+ + 1-Phosphatidyl-N-methylethanolamine (18:1(11Z)/18:3(5Z,9Z,12Z)) in the cytoplasm. Phosphatidylethanolamine N-methyltransferase (18:1(11Z)/18:3(5Z,12Z,15Z)), encoded by COBRAProtein801.